Organism: Homo sapiens
Category: Metabolic

## Description
A triglyceride (TG, triacylglycerol, TAG, or triacylglyceride) is an ester derived from glycerol and three fatty acids. Triglycerides are the main constituents of body fat in humans and other animals, as well as vegetable fat. They are also present in the blood to enable the bidirectional transference of adipose fat and blood glucose from the liver, and are a major component of human skin oils. (Wikipedia) De novo biosynthesis of triglycerides is also known as the phosphatidic acid pathway, and it is mainly associated with the liver and adipose tissue. All membrane-localized enzymes are coloured dark green in the image. First, dihydroxyacetone phosphate (or glycerone phosphate) from glycolysis is used by the cytosolic enzyme glycerol-3-phosphate dehydrogenase [NAD(+)] to synthesize sn-glycerol 3-phosphate. Second, the mitochondrial outer membrane enzyme glycerol-3-phosphate acyltransferase esterifies an acyl-group to the sn-1 position of sn-glycerol 3-phosphate to form 1-acyl-sn-glycerol 3-phosphate (lysophosphatidic acid or LPA). The next three steps are localized to the endoplasmic reticulum membrane. The enzyme 1-acyl-sn-glycerol-3-phosphate acyltransferase converts LPA into phosphatidic acid (1,2-diacyl-sn-glycerol 3-phosphate) by esterifying an acyl-group to the sn-2 position of the glycerol backbone. Next, magnesium-dependent phosphatidate phosphatase catalyzes the conversion of phosphatidic acid into diacylglycerol. Last, the enzyme diacylglycerol O-acyltransferase synthesizes triacylglycerol from diacylglycerol and a fatty acyl-CoA.

## Proteins
Glycerol-3-phosphate acyltransferase 1, mitochondrial (GPAM, Q9HCL2); Glycerol-3-phosphate dehydrogenase [NAD(+)], cytoplasmic (GPD1, P21695); 1-acyl-sn-glycerol-3-phosphate acyltransferase alpha (AGPAT1, Q99943); Diacylglycerol O-acyltransferase 1 (DGAT1, O75907); Phosphatidate phosphatase LPIN1 (LPIN1, Q14693)

## Metabolites
Coenzyme A; DG(14:0/14:0/0:0); Dihydroxyacetone phosphate; Glycerol 3-phosphate; Hydrogen Ion; LPA(14:0/0:0); NAD; NADH; PA(14:0/14:0); Phosphate; Stearoyl-CoA; TG(14:0/14:0/18:0); Tetradecanoyl-CoA; Water

## Steps
1. NADH + Dihydroxyacetone phosphate + Hydrogen Ion => NAD + Glycerol 3-phosphate; catalyst: Glycerol-3-phosphate dehydrogenase [NAD(+)], cytoplasmic (GPD1)
2. Tetradecanoyl-CoA + Glycerol 3-phosphate => Coenzyme A + LPA(14:0/0:0); catalyst: Glycerol-3-phosphate acyltransferase 1, mitochondrial (GPAM)
3. LPA(14:0/0:0) + Tetradecanoyl-CoA => Coenzyme A + PA(14:0/14:0); catalyst: 1-acyl-sn-glycerol-3-phosphate acyltransferase alpha (AGPAT1)
4. PA(14:0/14:0) + Water => DG(14:0/14:0/0:0) + Phosphate; catalyst: Phosphatidate phosphatase LPIN1 (LPIN1)
5. DG(14:0/14:0/0:0) + Stearoyl-CoA => Coenzyme A + TG(14:0/14:0/18:0); catalyst: Diacylglycerol O-acyltransferase 1 (DGAT1)

## Linked pathways
Glycolysis via Dihydroxyacetone phosphate

## References
PMID 18238778, PMID 21873652, PMID 16214399, PMID 8944226, PMID 24549054, PMID 7772607, PMID 14702039, PMID 17974005

Pathway: De Novo Triacylglycerol Biosynthesis TG(14:0/14:0/18:0) (SMP0016195, PW017070)